Saha2011- Genome-scale metabolic network of Zea mays (iRS1563) (LucianaMartins26/DielModels): Glycosaminoglycan degradation
Organism: Zea mays
10 reactions and 7 genes.
The model file names no subsystems; reactions are grouped by the subsystem or pathway that their identifiers have in BiGG, VMH, KEGG or MetaCyc, so a group may be only a fragment of its pathway.

reaction | equation | compartment | EC | gene rule | PMID
R07807_c | H2O Day + Glycan Day -> D-Galactose Day + Glycan Day | cytoplasm Day | - | - | -
R07810_c | H2O Day + Glycan Day -> N-Acetyl-D-galactosamine Day + Glycan Day | cytoplasm Day | - | GRMZM2G057231 and LOC100193712 | -
R07809_c | H2O Day + Glycan Day -> N-Acetyl-D-galactosamine Day + Glycan Day | cytoplasm Day | - | GRMZM2G023667 and LOC100282444 | -
acetyl-CoA:heparan-alpha-D-glucosaminide N-acetyltransferase | Acetyl-CoA Day + Glycan Day <-> CoA Day + Glycan Day | mitochondrion Day | - | LOC100280714 or LOC100274137 | -
R07816_c | H2O Day + Glycan Day -> N-Acetyl-D-glucosamine Day + Glycan Day | cytoplasm Day | - | GRMZM2G110175 or GRMZM2G110175 | -
R07807_c | Glycan Night + H2O Night -> Glycan Night + D-Galactose Night | cytoplasm Night | - | - | -
R07810_c | H2O Night + Glycan Night -> N-Acetyl-D-galactosamine Night + Glycan Night | cytoplasm Night | - | - | -
R07809_c | Glycan Night + H2O Night -> Glycan Night + N-Acetyl-D-galactosamine Night | cytoplasm Night | - | - | -
acetyl-CoA:heparan-alpha-D-glucosaminide N-acetyltransferase | Glycan Night + Acetyl-CoA Night <-> Glycan Night + CoA Night | mitochondrion Night | - | - | -
R07816_c | Glycan Night + H2O Night -> Glycan Night + N-Acetyl-D-glucosamine Night | cytoplasm Night | - | - | -